One subsystem of bin18.mdl (vicru93/Community-scale-metabolic-modelling-in-AD), a genome-scale metabolic model of an organism or community that the file does not name: 6 reactions and 8 genes.
The model file names no subsystems; reactions are grouped by the subsystem or pathway that their identifiers have in BiGG, VMH, KEGG or MetaCyc, so a group may be only a fragment of its pathway.

1. Pyruvate:carbon-dioxide ligase (ADP-forming), EC 6.4.1.1
   ATP + Pyruvate + H2CO3 <-> ADP + Phosphate + Oxaloacetate + H+  (cytosol)
   Genes: bin18_SPAdes_re-assembly_contigs.fa_assembly.RAST.CDS.258 and bin18_SPAdes_re-assembly_contigs.fa_assembly.RAST.CDS.258_mRNA
   Rhea 20847, 20845; KEGG R00344; MetaNetX MNXR102391

2. acetyl-CoA:oxaloacetate C-acetyltransferase (thioester-hydrolysing), EC 4.1.3.7, 2.3.3.1, 2.3.3.16, 2.3.3.3
   H2O + Acetyl-CoA + Oxaloacetate -> CoA + H+ + Citrate  (cytosol)
   Genes: bin18_SPAdes_re-assembly_contigs.fa_assembly.RAST.CDS.1199 and bin18_SPAdes_re-assembly_contigs.fa_assembly.RAST.CDS.1199_mRNA
   Rhea 16848, 16846; KEGG R00351; MetaNetX MNXR96920

3. citrate hydro-lyase (cis-aconitate-forming), EC 4.2.1.4, 4.2.1.3
   Citrate <-> H2O + cis-Aconitate  (cytosol)
   Genes: bin18_SPAdes_re-assembly_contigs.fa_assembly.RAST.CDS.1201_mRNA and bin18_SPAdes_re-assembly_contigs.fa_assembly.RAST.CDS.1201
   Rhea 10231; KEGG R01325; MetaNetX MNXR95386

4. isocitrate hydro-lyase (cis-aconitate-forming), EC 4.2.1.3
   Isocitrate <-> H2O + cis-Aconitate  (cytosol)
   Genes: bin18_SPAdes_re-assembly_contigs.fa_assembly.RAST.CDS.1201_mRNA and bin18_SPAdes_re-assembly_contigs.fa_assembly.RAST.CDS.1201
   Rhea 22147; KEGG R01900; MetaNetX MNXR95387

5. (S)-malate hydro-lyase (fumarate-forming), EC 4.2.1.2
   L-Malate <-> H2O + Fumarate  (cytosol)
   Genes: bin18_SPAdes_re-assembly_contigs.fa_assembly.RAST.CDS.1961_mRNA and bin18_SPAdes_re-assembly_contigs.fa_assembly.RAST.CDS.1961
   Rhea 12463; KEGG R01082; MetaNetX MNXR99705

6. Succinate:CoA ligase (ADP-forming), EC 6.2.1.5
   ATP + CoA + Succinate -> ADP + Phosphate + Succinyl-CoA  (cytosol)
   Rhea 17664; KEGG R00405; MetaNetX MNXR104635

Genes: bin18_SPAdes_re-assembly_contigs.fa_assembly.RAST.CDS.258, bin18_SPAdes_re-assembly_contigs.fa_assembly.RAST.CDS.258_mRNA, bin18_SPAdes_re-assembly_contigs.fa_assembly.RAST.CDS.1961_mRNA, bin18_SPAdes_re-assembly_contigs.fa_assembly.RAST.CDS.1961, bin18_SPAdes_re-assembly_contigs.fa_assembly.RAST.CDS.1201_mRNA, bin18_SPAdes_re-assembly_contigs.fa_assembly.RAST.CDS.1201, bin18_SPAdes_re-assembly_contigs.fa_assembly.RAST.CDS.1199, bin18_SPAdes_re-assembly_contigs.fa_assembly.RAST.CDS.1199_mRNA

Subsystem: Citrate cycle (TCA cycle)